Glutamate metabolism in Streptococcus agalactiae GB00543
Subsystem of AGORA2 Streptococcus agalactiae GB00543, a genome-scale metabolic model of Streptococcus agalactiae GB00543, version 2.01. It holds 5 reactions and 5 genes.

1. L-Alanine Transaminase, EC 2.6.1.2
   2-Oxoglutarate + L-alanine ⇌ L-glutamate + Pyruvate  (cytosol)
   Genes: 1154917.3.916.peg

2. ATP:L-glutamate 1-phosphotransferase
   ATP + L-glutamate + H+ ⇌ ADP + L-Glutamyl 1-phosphate  (cytosol)
   Genes: SAG0326_RS117460 or QOR44_RS08600 [WP_001096753.1]

3. Glutamine Synthetase, EC 6.3.1.2
   ATP + L-glutamate + Ammonium → ADP + L-glutamine + H+ + phosphate  (cytosol)
   Genes: 1154917.3.833_18.peg

4. glutamate racemase, EC 5.1.1.3
   D-Glutamate ⇌ L-glutamate  (cytosol)
   Genes: 1154917.3.989.peg

5. 1-pyrroline-5-carboxylate dehydrogenase, EC 1.5.1.12
   1-Pyrroline-5-carboxylate + 2 H2O + NAD+ → L-glutamate + H+ + NADH  (cytosol)

Genes: 1154917.3.916.peg, SAG0326_RS117460, QOR44_RS08600, 1154917.3.833_18.peg, 1154917.3.989.peg